One subsystem of AGORA2 Enterococcus faecalis B2802, a genome-scale metabolic model of Enterococcus faecalis B2802, version 2.01: 11 reactions and 9 genes.

- D-Fructose 1-phosphate <-> Dihydroxyacetone phosphate + D-Glyceraldehyde in the cytosol. D-Fructose 1-Phosphate D-Glyceraldehyde-3-Phosphate-Lyase (EC 4.1.2.13), encoded by SOM_RS08980. Rhea 30854; KEGG R02568; MetaNetX MNXR99460.
- L-Rhamnulose 1-phosphate <-> Dihydroxyacetone phosphate + (S)-lactaldehyde in the cytosol. Rhamnulose-1-phosphate aldolase (EC 4.1.2.19), encoded by SOM_RS20365. MetaNetX MNXR84117.
- ATP + D-Mannose -> ADP + H+ + D-Mannose 6-phosphate in the cytosol. Hexokinase (D-Mannose:ATP) (EC 2.7.1.1, 2.7.1.7), no gene assigned. Rhea 11031; KEGG R01326; MetaNetX MNXR95795.
- D-Mannose 6-phosphate <-> D-Fructose 6-phosphate in the cytosol. Mannose-6-Phosphate Isomerase (EC 5.3.1.8), encoded by SOM_RS15360. KEGG R01819; MetaNetX MNXR101382.
- D-Mannitol 1-phosphate + NAD+ <-> D-Fructose 6-phosphate + H+ + NADH in the cytosol. mannitol-1-phosphate 5-dehydrogenase (EC 1.1.1.17), encoded by SOM_RS20260. MetaNetX MNXR83262.
- NAD+ + D-Sorbitol 6-phosphate <-> D-Fructose 6-phosphate + H+ + NADH in the cytosol. sorbitol-6-phosphate dehydrogenase (EC 1.1.1.140), encoded by SOM_RS19285. MetaNetX MNXR84172.
- D-Mannose 1-phosphate <-> D-Mannose 6-phosphate in the cytosol. Phosphomannomutase (EC 5.4.2.8), encoded by SOM_RS14740. Rhea 11143; KEGG R01818; MetaNetX MNXR101729.
- L-Rhamnose <-> L-Rhamnulose in the cytosol. L-rhamnose isomerase (EC 5.3.1.14), encoded by SOM_RS20360. MetaNetX MNXR4630.
- ATP + L-Rhamnulose -> ADP + H+ + L-Rhamnulose 1-phosphate in the cytosol. rhamnulokinase (EC 2.7.1.5), encoded by SOM_RS20355. MetaNetX MNXR4631.
- D-glucose <-> D-Fructose in the cytosol. xylose isomerase (EC 5.3.1.5), encoded by SOM_RS05915. MetaNetX MNXR93649.
- ATP + D-Fructose -> ADP + D-Fructose 6-phosphate + H+ in the cytosol. Hexokinase (D-Fructose:ATP) (EC 2.7.1.1, 2.7.1.4), no gene assigned. KEGG R00867; MetaNetX MNXR100614.

Subsystem: Fructose and mannose metabolism